Nicotinate and nicotinamide metabolism in Faecalitalea cylindroides T2-87
Subsystem of 717960.3 (emmamglass/PATHGENN), a genome-scale metabolic model of Faecalitalea cylindroides T2-87. It holds 13 reactions and 13 genes.
The model file names no subsystems; reactions are grouped by the subsystem or pathway that their identifiers have in BiGG, VMH, KEGG or MetaCyc, so a group may be only a fragment of its pathway.
Gene identifiers with a prefix, such as fbu:UJ101_01611, appear to be sequence matches in KEGG and can belong to other species.

- H2O + NAD -> AMP + 2 H+ + Nicotinamide ribonucleotide in the cytosol. NAD diphosphatase (EC 3.6.1.22, 3.6.1.9), encoded by fbu:UJ101_01611 or ccyn:CGC48_02370.
- Nicotinamide ribonucleotide + ATP <-> NAD + PPi in the cytosol. Atp:Nicotinamide-Nucleotide Adenylyltransferase, Nucleus (EC 2.7.7.1, 2.7.7.18), encoded by mul:MUL_3692.
- H2O + Nicotinamide ribonucleotide <-> NH3 + Nicotinate ribonucleotide in the cytosol. Nicotinamide-D-ribonucleotide amidohydrolase (EC 3.5.1.42), encoded by fro:AALO17_18870.
- Nicotinate ribonucleotide + ATP -> Deamido-NAD + PPi in the cytosol. Atp:Nicotinamide-Nucleotide Adenylyltransferase, Nucleus (EC 2.7.7.1, 2.7.7.18), encoded by mul:MUL_3692.
- H2O + Deamido-NAD <-> AMP + 2 H+ + Nicotinate ribonucleotide in the cytosol. Deamino-NAD+ nucleotidohydrolase (EC 3.6.1.22, 3.6.1.9), encoded by fbu:UJ101_01611 or ccyn:CGC48_02370.
- PPi + Nicotinate ribonucleotide <-> Niacin + PRPP in the cytosol. Nicotinate Phosphoribosyltransferase (EC 2.4.2.11), encoded by fro:AALO17_18780 or aaxa:NCTC10138_01451.
- Nicotinate D-ribonucleoside + Phosphate <-> H+ + Niacin + Ribose 1-phosphate in the cytosol. Nicotinate D-ribonucleoside:orthophosphate ribosyltransferase (EC 2.4.2.1), encoded by euc:EC1_12380 or euc:EC1_08130 or olo:ADJ70_08330.
- N-Ribosylnicotinamide + Phosphate <-> Nicotinamide + H+ + Ribose 1-phosphate in the cytosol. N-Ribosylnicotinamide:orthophosphate ribosyltransferase (EC 2.4.2.1), encoded by euc:EC1_12380 or euc:EC1_08130 or olo:ADJ70_08330.
- H2O + Nicotinate ribonucleotide -> Phosphate + Nicotinate D-ribonucleoside in the cytosol. Nicotinate D-ribonucleotide phosphohydrolase (EC 3.1.3.5), encoded by bip:Bint_0845.
- H2O + Nicotinamide ribonucleotide <-> Phosphate + N-Ribosylnicotinamide in the cytosol. Nicotinamide ribonucleotide phosphohydrolase (EC 3.1.3.5), encoded by bip:Bint_0845.
- O2 + L-Aspartate -> H2O2 + Iminoaspartate in the cytosol. L-Aspartate Oxidase (EC 1.4.3.16), encoded by euc:EC1_17560.
- Iminoaspartate + Glycerone-phosphate -> 2 H2O + Phosphate + H+ + Quinolinate in the cytosol. Quinolinate Synthase (EC 2.5.1.72), encoded by euc:EC1_17570.
- ATP + NAD <-> NADP + ADP + H+ in the cytosol. Rxnbwi-19.X (EC 2.7.1.23), encoded by ciu:G4D55_00155.